One subsystem of KBase model GCF_000027225.1, a genome-scale metabolic model of Xenorhabdus bovienii SS-2004: 12 reactions and 8 genes.
The model file names no subsystems; reactions are grouped by the subsystem or pathway that their identifiers have in BiGG, VMH, KEGG or MetaCyc, so a group may be only a fragment of its pathway.

- NADPH + H+ + 1-Hydroxy-2-methyl-2-butenyl 4-diphosphate → H2O + NADP + DMAPP in the cytosol. dimethyallyl diphosphate:NADP+ oxidoreductase (EC 1.17.1.2), encoded by XBJ1_RS07385. KEGG R07219.
- Isopentenyldiphosphate + DMAPP → PPi + H+ + Geranyldiphosphate in the cytosol. Dimethylallyl-diphosphate:isopentenyl-diphosphate (EC 2.5.1.1), encoded by XBJ1_RS01540 and XBJ1_RS07125. KEGG R01658.
- Isopentenyldiphosphate + Geranyldiphosphate → PPi + H+ + Farnesyldiphosphate in the cytosol. Geranyl-diphosphate:isopentenyl-diphosphate geranyltrans-transferase (EC 2.5.1.10), encoded by XBJ1_RS01540 and XBJ1_RS07125. KEGG R02003.
- Isopentenyldiphosphate + Farnesyldiphosphate → PPi + H+ + Geranylgeranyl diphosphate in the cytosol. trans,trans-Farnesyl-diphosphate:isopentenyl-diphosphate farnesyltranstransferase (EC 2.5.1.29), encoded by XBJ1_RS01540. KEGG R02061.
- 8 Isopentenyldiphosphate + Farnesyldiphosphate ⇌ 8 PPi + 8 H+ + Bactoprenyl diphosphate in the cytosol. Undecaprenyl diphosphate synthase (EC 2.5.1.31), encoded by XBJ1_RS02580.
- NADP + 2-C-methyl-D-erythritol4-phosphate ⇌ NADPH + H+ + 1-deoxy-D-xylulose5-phosphate in the cytosol. 1-Deoxy-D-xylulose-5-phosphate isomeroreductase (EC 1.1.1.267), encoded by XBJ1_RS02575. KEGG R05688.
- NADH + H+ + 1-Hydroxy-2-methyl-2-butenyl 4-diphosphate → H2O + NAD + DMAPP in the cytosol. 1-hydroxy-2-methyl-2-(E)-butenyl 4-diphosphate reductase (dmpp) (EC 1.17.1.2), encoded by XBJ1_RS07385. KEGG R08210.
- NADH + H+ + 1-Hydroxy-2-methyl-2-butenyl 4-diphosphate → H2O + NAD + Isopentenyldiphosphate in the cytosol. isopentenyl-diphosphate:NAD+ oxidoreductase (EC 1.17.1.2), encoded by XBJ1_RS07385. KEGG R08209.
- CTP + 2-C-methyl-D-erythritol4-phosphate ⇌ PPi + 4--cytidine5-diphospho-2-C-methyl-D-erythritol in the cytosol. CTP: 2-C-Methyl-D-erythritol 4-phosphate cytidylyltransferase (EC 2.7.7.60), encoded by XBJ1_RS15390. KEGG R05633.
- ATP + 4--cytidine5-diphospho-2-C-methyl-D-erythritol ⇌ ADP + H+ + 2-phospho-4--cytidine5-diphospho-2-C-methyl-D-erythritol in the cytosol. ATP:4-(Cytidine 5'-diphospho)-2-C-methyl-D-erythritol 2-phosphotransferase (EC 2.7.1.148), encoded by XBJ1_RS09320. KEGG R05634.
- 2-phospho-4--cytidine5-diphospho-2-C-methyl-D-erythritol ⇌ CMP + 2-C-methyl-D-erythritol2-4-cyclodiphosphate in the cytosol. 2-Phospho-4-(cytidine 5'-diphospho)-2-C-methyl-D-erythritol CMP-lyase (cyclizing) (EC 4.6.1.12), encoded by XBJ1_RS15385. KEGG R05637.
- NADPH + H+ + 1-Hydroxy-2-methyl-2-butenyl 4-diphosphate → H2O + NADP + Isopentenyldiphosphate in the cytosol. isopentenyl-diphosphate:NAD(P)+ oxidoreductase (EC 1.17.1.2), encoded by XBJ1_RS07385. KEGG R05884.

Subsystem: Terpenoid backbone biosynthesis